Organism: Saccharomyces cerevisiae
Category: Metabolite Pathway / Metabolic

## Summary
The biosynthesis of cardiolipin (CL) begins in the endoplasmic reticulum. Glycerone phosphate interacts with an NADPH resulting in the release of NADP and glycerol 3-phosphate. Glycerol 3-phosphate reacts with glycerol-3-phosphate O-acyltransferase resulting in the release of 1-acyl-sn-glycerol 3-phosphate (lysophosphatidic acid or LysoPA). The resulting compound reacts with an acyl-CoA via lysophosphatidate acyltransferase, resulting in the release of a phosphatidic acid (PA or 1,2-diacyl-sn-glycerol 3-phosphate). Phosphatidic acid is transported to the mitochondrial outer membrane. Once in, it gets transported into the mitochondrial inner membrane. The phosphatidic acid reacts with cytidine triphosphate through a phosphatidate cytidyltransferase resulting in the release of a CDP-diacylglycerol (CDP-DG). The resulting compound reacts with a glycerol 3-phosphate through a CDP-diacylglycerol-glycerol-3-phosphate 3-phosphatidyltransferase resulting in the release of cytidine monophosphate and phosphatidylglycerophosphate (PGP). PGP reacts with phosphatidylglycerophosphatase GEP4 resulting in the release of phosphatidylglycerol (PG). PG reacts with a CDP-DG through a cardiolipin synthase resulting in the release of CL and cytidine monophosphate. Cardiolipin remodelling begins with the removal of an acyl chain to form 1-monolysocardiolipin (1-MLCL) via the lipase Cld1p. This is followed by the enzyme Taz1p transferring an acyl chain from a phospholipid (e.g. phosphatidylcholine) to reform cardiolipin.

## Steps
1. Hydrogen Ion + Glycerone phosphate + NADPH => NADP + Glycerol 3-phosphate
2. (2E)-Hexadecenoyl-CoA + Glycerol 3-phosphate => Coenzyme A + 1-palmitoylglycerol 3-phosphate; catalyst: Glycerol-3-phosphate O-acyltransferase (GPT2, SCT1)
3. Palmityl-CoA + 1-palmitoylglycerol 3-phosphate => Coenzyme A + PA(10:0/15:0); catalyst: oleoyl-CoA: lysophosphatidate acyltransferase (LOA1, ALE1, TGL4, SLC1, TGL5)
4. Transport: PA(10:0/15:0) [Endoplasmic Reticulum] => PA(10:0/15:0) [Mitochondrial Outer Membrane]; transporter: ERMES COMPLEX (MMM1, MDM12, MDM10, MDM34)
5. Transport: PA(10:0/15:0) [Mitochondrial Outer Membrane] => PA(10:0/15:0) [Inner Membrane]; transporter: Ups1/Mdm35p heterodimer (UPS1, MDM35)
6. PA(10:0/15:0) + Cytidine triphosphate + Hydrogen Ion => CDP-DG(10:0/15:0) + Pyrophosphate; catalyst: Phosphatidate cytidylyltransferase (CDS1, TAM41); EC 2.7.7.41
7. CDP-DG(10:0/15:0) + Glycerol 3-phosphate => Cytidine monophosphate + PGP(16:0/16:0) + Hydrogen Ion; catalyst: CDP-diacylglycerol--glycerol-3-phosphate 3-phosphatidyltransferase (PGS1); EC 2.7.8.5
8. Water + PGP(16:0/16:0) => PG(16:0/16:0) + Phosphate; catalyst: Phosphatidylglycerophosphatase GEP4, mitochondrial (GEP4); EC 3.1.3.27
9. PG(16:0/16:0) + CDP-DG(20:1(11Z)/25:1(9Z)) => Cytidine monophosphate + Hydrogen Ion + CL(10:0/15:0/20:1(11Z)/25:1(9Z)); catalyst: Cardiolipin synthase (CMP-forming) (CRD1); EC 2.7.8.41
10. CL(10:0/15:0/20:1(11Z)/25:1(9Z)) => CL(10:0/15:0/20:1(11Z)/25:1(9Z)) (the change is not specified)
11. CL(10:0/15:0/20:1(11Z)/25:1(9Z)) => 1-MLCL(0:0/16:0/16:0/16:0); catalyst: lipase Cldp1 (CENPK1137D_3078)
12. 1-MLCL(0:0/16:0/16:0/16:0) => 2-MLCL(10:0/15:0/20:1(11Z)/0:0)
13. 2-MLCL(10:0/15:0/20:1(11Z)/0:0) => 2-MLCL(10:0/15:0/20:1(11Z)/0:0) (the change is not specified)
14. 2-MLCL(10:0/15:0/20:1(11Z)/0:0) => CL(10:0/15:0/20:1(11Z)/25:1(9Z)); catalyst: transacylase Taz1p (CENPK1137D_1833)

## Proteins
Glycerol-3-phosphate O-acyltransferase 2 (GPT2, P36148); Glycerol-3-phosphate O-acyltransferase 1 (SCT1, P32784); acyl-CoA:lyso-phospholipid acyltransferase (ALE1, Q08548); Probable 1-acyl-sn-glycerol-3-phosphate acyltransferase (SLC1, P33333); Lipase 4 (TGL4, P36165); Lysophosphatidic acid:oleoyl-CoA acyltransferase 1 (LOA1, Q06508); Lipase 5 (TGL5, Q12043); CDP-diacylglycerol--glycerol-3-phosphate 3-phosphatidyltransferase (PGS1, P25578); Phosphatidate cytidylyltransferase, mitochondrial (TAM41, P53230); Phosphatidylglycerophosphatase GEP4, mitochondrial (GEP4, P38812); Protein UPS1, mitochondrial (UPS1, Q05776); Mitochondrial distribution and morphology protein 34 (MDM34, P53083); Phosphatidate cytidylyltransferase (CDS1, P38221); Mitochondrial distribution and morphology protein 35 (MDM35, O60200); Maintenance of mitochondrial morphology protein 1 (MMM1, P41800); Mitochondrial distribution and morphology protein 10 (MDM10, P18409); Mitochondrial distribution and morphology protein 12 (MDM12, Q92328); Cardiolipin synthase (CMP-forming) (CRD1, Q07560); lipase Cldp1 (CENPK1137D_3078, N1P9W4); transacylase Taz1p (CENPK1137D_1833, N1NWI7)

## Metabolites
(2E)-Hexadecenoyl-CoA; 1-MLCL(0:0/16:0/16:0/16:0); 1-palmitoylglycerol 3-phosphate; 2-MLCL(10:0/15:0/20:1(11Z)/0:0); CDP-DG(10:0/15:0); CDP-DG(20:1(11Z)/25:1(9Z)); CL(10:0/15:0/20:1(11Z)/25:1(9Z)); Coenzyme A; Cytidine monophosphate; Cytidine triphosphate; Glycerol 3-phosphate; Glycerone phosphate; Hydrogen Ion; NADP; NADPH; PA(10:0/15:0); PG(16:0/16:0); PGP(16:0/16:0); Palmityl-CoA; Phosphate; Pyrophosphate; Water

## References
PMID 8196651, PMID 7961476, PMID 15210723, PMID 7476212, PMID 8789261, PMID 9169874, PMID 11544256, PMID 8196765, PMID 24374639, PMID 7608137, PMID 1332308, PMID 8972579, PMID 8203164

Pathway: Cardiolipin Biosynthesis CL(10:0/15:0/20:1(11Z)/25:1(9Z)) (SMP0004070, PW004868)